# Metabolic pathways - Providencia rustigianii (part 4 of 8)
KEGG pathway prj01100
Organism: Providencia rustigianii (Prokaryotes > Bacteria > Enterobacteria > Providencia)
Genes are placed on KEGG's reference pathway by orthology. The organism may not use every step.

## Pantothenate biosynthesis, valine/L-aspartate => pantothenate (module M00119, complete in this genome)
1) L-Valine <=> 3-Methyl-2-oxobutanoic acid. Reaction R01214 (ilvE), as in step 5 of module M00019.
2) 3-Methyl-2-oxobutanoic acid <=> 2-Dehydropantoate. 5,10-Methylenetetrahydrofolate + 3-Methyl-2-oxobutanoic acid + H2O <=> Tetrahydrofolate + 2-Dehydropantoate (R01226, EC 2.1.2.11). Catalysed by 3-methyl-2-oxobutanoate hydroxymethyltransferase: panB (NCTC6933_03010).
3) 2-Dehydropantoate <=> (R)-Pantoate. (R)-Pantoate + NADP+ <=> 2-Dehydropantoate + NADPH + H+ (R02472, EC 1.1.1.169). Catalysed by 2-dehydropantoate 2-reductase: panE (NCTC6933_00815).
4) New starting compound: L-Aspartate <=> beta-Alanine. L-Aspartate <=> beta-Alanine + CO2 (R00489, EC 4.1.1.11, 4.1.1.15). Catalysed by aspartate 1-decarboxylase: panD (NCTC6933_03012); glutamate decarboxylase: gadB (NCTC6933_03859).
5) (R)-Pantoate + beta-Alanine <=> Pantothenate. ATP + (R)-Pantoate + beta-Alanine <=> AMP + Diphosphate + Pantothenate (R02473, EC 6.3.2.1). Catalysed by pantoate--beta-alanine ligase: panC (NCTC6933_03011).

## Coenzyme A biosynthesis, pantothenate => CoA (module M00120, complete in this genome)
1) Pantothenate <=> D-4'-Phosphopantothenate. ATP + Pantothenate <=> ADP + D-4'-Phosphopantothenate (R03018, EC 2.7.1.33). Catalysed by type I pantothenate kinase: coaA (NCTC6933_03831).
2) D-4'-Phosphopantothenate <=> (R)-4'-Phosphopantothenoyl-L-cysteine. CTP + D-4'-Phosphopantothenate + L-Cysteine <=> CMP + Diphosphate + (R)-4'-Phosphopantothenoyl-L-cysteine (R04231, EC 6.3.2.5). Catalysed by phosphopantothenoylcysteine decarboxylase / phosphopantothenate---cysteine ligase: coaBC (NCTC6933_03942).
3) (R)-4'-Phosphopantothenoyl-L-cysteine <=> Pantetheine 4'-phosphate. (R)-4'-Phosphopantothenoyl-L-cysteine <=> Pantetheine 4'-phosphate + CO2 (R03269, EC 4.1.1.36). Catalysed by phosphopantothenoylcysteine decarboxylase / phosphopantothenate---cysteine ligase: coaBC.
4) Pantetheine 4'-phosphate <=> Dephospho-CoA. ATP + Pantetheine 4'-phosphate <=> Diphosphate + Dephospho-CoA (R03035, EC 2.7.7.3). Catalysed by pantetheine-phosphate adenylyltransferase: coaD (NCTC6933_03926).
5) Dephospho-CoA <=> CoA. ATP + Dephospho-CoA <=> ADP + CoA (R00130, EC 2.7.1.24). Catalysed by dephospho-CoA kinase: coaE (NCTC6933_02750).

## Biotin biosynthesis, pimeloyl-ACP/CoA => biotin (module M00123, complete in this genome)
1) Pimeloyl-[acyl-carrier protein] <=> 8-Amino-7-oxononanoate. Pimeloyl-[acyl-carrier protein] + L-Alanine <=> 8-Amino-7-oxononanoate + Acyl-carrier protein + CO2 (R10124, EC 2.3.1.47). Catalysed by 8-amino-7-oxononanoate synthase: bioF (NCTC6933_01146).
2) New starting compound: Pimeloyl-CoA <=> 8-Amino-7-oxononanoate. Pimeloyl-CoA + L-Alanine <=> 8-Amino-7-oxononanoate + CoA + CO2 (R03210, EC 2.3.1.47). Catalysed by 8-amino-7-oxononanoate synthase: bioF.
3) 8-Amino-7-oxononanoate <=> 7,8-Diaminononanoate. S-Adenosyl-L-methionine + 8-Amino-7-oxononanoate <=> S-Adenosyl-4-methylthio-2-oxobutanoate + 7,8-Diaminononanoate (R03231, EC 2.6.1.62). Catalysed by adenosylmethionine---8-amino-7-oxononanoate aminotransferase: bioA (NCTC6933_01144).
4) 7,8-Diaminononanoate <=> Dethiobiotin. ATP + 7,8-Diaminononanoate + CO2 <=> ADP + Orthophosphate + Dethiobiotin (R03182, EC 6.3.3.3). Catalysed by dethiobiotin synthetase: bioD1_1 (NCTC6933_01148), bioD1_2 (NCTC6933_01954).
5) Dethiobiotin <=> Biotin. Dethiobiotin + Sulfur donor + 2 S-Adenosyl-L-methionine + 2 e- + 2 H+ <=> Biotin + 2 L-Methionine + 2 5'-Deoxyadenosine (R01078, EC 2.8.1.6). Catalysed by biotin synthase: bioB (NCTC6933_01145).

## Homoprotocatechuate degradation, homoprotocatechuate => 2-oxohept-3-enedioate (module M00533, complete in this genome)
1) 3,4-Dihydroxyphenylacetate <=> 2-Hydroxy-5-carboxymethylmuconate semialdehyde. 3,4-Dihydroxyphenylacetate + Oxygen <=> 2-Hydroxy-5-carboxymethylmuconate semialdehyde (R03303, EC 1.13.11.15). Catalysed by 3,4-dihydroxyphenylacetate 2,3-dioxygenase: hpcB (NCTC6933_00881).
2) 2-Hydroxy-5-carboxymethylmuconate semialdehyde <=> 5-Carboxymethyl-2-hydroxymuconate. 2-Hydroxy-5-carboxymethylmuconate semialdehyde + NAD+ + H2O <=> 5-Carboxymethyl-2-hydroxymuconate + NADH + H+ (R04418, EC 1.2.1.60). Catalysed by 5-carboxymethyl-2-hydroxymuconic-semialdehyde dehydrogenase: betB_1 (NCTC6933_00883).
3) 5-Carboxymethyl-2-hydroxymuconate <=> 5-Carboxy-2-oxohept-3-enedioate (R04379, EC 5.3.3.10). Catalysed by 5-carboxymethyl-2-hydroxymuconate isomerase: hpcD (NCTC6933_00880).
4) 5-Carboxy-2-oxohept-3-enedioate <=> 2-Hydroxyhepta-2,4-dienedioate. 5-Carboxy-2-oxohept-3-enedioate <=> 2-Hydroxyhepta-2,4-dienedioate + CO2 (R04380, EC 4.1.1.68). Catalysed by 5-oxopent-3-ene-1,2,5-tricarboxylate decarboxylase / 2-hydroxyhepta-2,4-diene-1,7-dioate isomerase: hpcE_1 (NCTC6933_00884), hpcE_2 (NCTC6933_00885).
5) 2-Hydroxyhepta-2,4-dienedioate <=> 2-Oxohept-3-enedioate. 2-Oxohept-3-enedioate <=> 2-Hydroxyhepta-2,4-dienedioate (R04134, EC 5.3.3.-). Catalysed by 5-oxopent-3-ene-1,2,5-tricarboxylate decarboxylase / 2-hydroxyhepta-2,4-diene-1,7-dioate isomerase: hpcE_1, hpcE_2.

## Ascorbate degradation, ascorbate => D-xylulose-5P (module M00550, complete in this genome)
1) Ascorbate <=> L-Ascorbate 6-phosphate. Protein N(pi)-phospho-L-histidine + Ascorbate <=> Protein histidine + L-Ascorbate 6-phosphate (R07671, EC 2.7.1.194). Catalysed by ascorbate PTS system EIIA or EIIAB component: ulaC_1 (NCTC6933_00027), ulaC_2 (NCTC6933_01595); ascorbate PTS system EIIB component: ulaA_1 (NCTC6933_00028), ulaB (NCTC6933_01594); ascorbate PTS system EIIC component: ulaA_1 (NCTC6933_00028), ulaA_3 (NCTC6933_01592).
2) L-Ascorbate 6-phosphate <=> 3-Dehydro-L-gulonate 6-phosphate. L-Ascorbate 6-phosphate + H2O <=> 3-Dehydro-L-gulonate 6-phosphate (R07677, EC 3.1.1.-). Catalysed by L-ascorbate 6-phosphate lactonase: ulaG (NCTC6933_00030).
3) 3-Dehydro-L-gulonate 6-phosphate <=> L-Xylulose 5-phosphate. 3-Dehydro-L-gulonate 6-phosphate + H+ <=> L-Xylulose 5-phosphate + CO2 (R07125, EC 4.1.1.85). Catalysed by 3-dehydro-L-gulonate-6-phosphate decarboxylase: sgbH (NCTC6933_00026).
4) L-Xylulose 5-phosphate <=> L-Ribulose 5-phosphate. L-Ribulose 5-phosphate <=> L-Xylulose 5-phosphate (R03244, EC 5.1.3.22). Catalysed by L-ribulose-5-phosphate 3-epimerase: ulaE (NCTC6933_03503).
5) L-Ribulose 5-phosphate <=> D-Xylulose 5-phosphate (R05850, EC 5.1.3.4). Catalysed by L-ribulose-5-phosphate 4-epimerase: araD (NCTC6933_03497).

## Adenine ribonucleotide biosynthesis, IMP => ADP,ATP (module M00049, complete in this genome)
1) IMP <=> N6-(1,2-Dicarboxyethyl)-AMP. GTP + IMP + L-Aspartate <=> GDP + Orthophosphate + N6-(1,2-Dicarboxyethyl)-AMP (R01135, EC 6.3.4.4). Catalysed by adenylosuccinate synthase: purA (NCTC6933_03688).
2) N6-(1,2-Dicarboxyethyl)-AMP <=> AMP. N6-(1,2-Dicarboxyethyl)-AMP <=> Fumarate + AMP (R01083, EC 4.3.2.2). Catalysed by adenylosuccinate lyase: purB_1, purB_2.
3) AMP <=> ADP. ATP + AMP <=> 2 ADP (R00127, EC 2.7.4.3). Catalysed by adenylate kinase: adk (NCTC6933_02972).
4) ADP <=> ATP. ATP + NDP <=> ADP + Nucleoside triphosphate (R00331, EC 2.7.4.6). Catalysed by nucleoside-diphosphate kinase: ndk.

## CMP-KDO biosynthesis, ribulose-5P => CMP-KDO (module M00063, complete in this genome)
1) D-Ribulose 5-phosphate <=> D-Arabinose 5-phosphate. D-Arabinose 5-phosphate <=> D-Ribulose 5-phosphate (R01530, EC 5.3.1.13). Catalysed by arabinose-5-phosphate isomerase: kdsD (NCTC6933_03327).
2) D-Arabinose 5-phosphate <=> 3-Deoxy-D-manno-octulosonate 8-phosphate. 3-Deoxy-D-manno-octulosonate 8-phosphate + Orthophosphate <=> Phosphoenolpyruvate + D-Arabinose 5-phosphate + H2O (R03254, EC 2.5.1.55). Catalysed by 2-dehydro-3-deoxyphosphooctonate aldolase (KDO 8-P synthase): kdsA (NCTC6933_01756).
3) 3-Deoxy-D-manno-octulosonate 8-phosphate <=> 3-Deoxy-D-manno-octulosonate. 3-Deoxy-D-manno-octulosonate 8-phosphate + H2O <=> 3-Deoxy-D-manno-octulosonate + Orthophosphate (R03350, EC 3.1.3.45). Catalysed by 3-deoxy-D-manno-octulosonate 8-phosphate phosphatase (KDO 8-P phosphatase): kdsC (NCTC6933_03328).
4) 3-Deoxy-D-manno-octulosonate <=> CMP-3-deoxy-D-manno-octulosonate. CTP + 3-Deoxy-D-manno-octulosonate <=> Diphosphate + CMP-3-deoxy-D-manno-octulosonate (R03351, EC 2.7.7.38). Catalysed by 3-deoxy-manno-octulosonate cytidylyltransferase (CMP-KDO synthetase): kdsB (NCTC6933_01325).

## Histidine degradation, histidine => N-formiminoglutamate => glutamate (module M00045, complete in this genome)
1) L-Histidine <=> Urocanate. L-Histidine <=> Urocanate + Ammonia (R01168, EC 4.3.1.3). Catalysed by histidine ammonia-lyase: hutH (NCTC6933_02396).
2) Urocanate <=> 4-Imidazolone-5-propanoate. 4-Imidazolone-5-propanoate <=> Urocanate + H2O (R02914, EC 4.2.1.49). Catalysed by urocanate hydratase: hutU_1 (NCTC6933_02397), hutU_2 (NCTC6933_03384).
3) 4-Imidazolone-5-propanoate <=> N-Formimino-L-glutamate. 4-Imidazolone-5-propanoate + H2O <=> N-Formimino-L-glutamate (R02288, EC 3.5.2.7). Catalysed by imidazolonepropionase: hutI (NCTC6933_02399).
4) N-Formimino-L-glutamate <=> N-Formyl-L-glutamate. Reaction R02286. No gene is listed for this step.
5) N-Formyl-L-glutamate <=> L-Glutamate. Reaction R00525. No gene is listed for this step.
  Alternative to steps 4-5: N-Formimino-L-glutamate <=> L-Glutamate. N-Formimino-L-glutamate + H2O <=> L-Glutamate + Formamide (R02285, EC 3.5.3.8). Catalysed by formiminoglutamase: hutG (NCTC6933_02563).

## Entner-Doudoroff pathway, glucose-6P => glyceraldehyde-3P + pyruvate (module M00008, complete in this genome)
1) beta-D-Glucose 6-phosphate <=> D-Glucono-1,5-lactone 6-phosphate. Reaction R02736 (zwf), as in step 1 of module M00004.
2) D-Glucono-1,5-lactone 6-phosphate <=> 6-Phospho-D-gluconate. Reaction R02035 (pgl), as in step 2 of module M00004.
3) 6-Phospho-D-gluconate <=> 2-Dehydro-3-deoxy-6-phospho-D-gluconate. 6-Phospho-D-gluconate <=> 2-Dehydro-3-deoxy-6-phospho-D-gluconate + H2O (R02036, EC 4.2.1.12). Catalysed by phosphogluconate dehydratase: ilvD_1 (NCTC6933_00498).
4) 2-Dehydro-3-deoxy-6-phospho-D-gluconate <=> D-Glyceraldehyde 3-phosphate + Pyruvate (R05605, EC 4.1.2.14). Catalysed by 2-dehydro-3-deoxyphosphogluconate aldolase / (4S)-4-hydroxy-2-oxoglutarate aldolase: eda_1 (NCTC6933_00497), eda_2 (NCTC6933_00751).

## Assimilatory sulfate reduction, sulfate => H2S (module M00176, complete in this genome)
1) Sulfate <=> Adenylyl sulfate. ATP + Sulfate <=> Diphosphate + Adenylyl sulfate (R00529, EC 2.7.7.4). Catalysed by sulfate adenylyltransferase subunit 1: cysN (NCTC6933_03104); sulfate adenylyltransferase subunit 2: cysD (NCTC6933_03105).
2) Adenylyl sulfate <=> 3'-Phosphoadenylyl sulfate. ATP + Adenylyl sulfate <=> ADP + 3'-Phosphoadenylyl sulfate (R00509, EC 2.7.1.25). Catalysed by adenylylsulfate kinase: cysC (NCTC6933_03103).
3) 3'-Phosphoadenylyl sulfate <=> Sulfite. Thioredoxin + 3'-Phosphoadenylyl sulfate <=> Thioredoxin disulfide + Sulfite + Adenosine 3',5'-bisphosphate (R02021, EC 1.8.4.8). Catalysed by phosphoadenosine phosphosulfate reductase: cysH (NCTC6933_03107).
4) Sulfite <=> Hydrogen sulfide. Hydrogen sulfide + 3 NADP+ + 3 H2O <=> Sulfite + 3 NADPH + 3 H+ (R00858, EC 1.8.1.2). Catalysed by sulfite reductase (NADPH) flavoprotein alpha-component: cysJ (NCTC6933_03110); sulfite reductase (NADPH) hemoprotein beta-component: cysI_1 (NCTC6933_03108).

## Glycine cleavage system (module M00621, complete in this genome)
1) Glycine + Lipoylprotein <=> [Protein]-S8-aminomethyldihydrolipoyllysine + CO2 (R03425, EC 1.4.4.2). Catalysed by glycine cleavage system P protein (glycine dehydrogenase): gcvP (NCTC6933_02714).
2) [Protein]-S8-aminomethyldihydrolipoyllysine + Tetrahydrofolate <=> Dihydrolipoylprotein + 5,10-Methylenetetrahydrofolate + Ammonia (R04125, EC 2.1.2.10). Catalysed by glycine cleavage system T protein (aminomethyltransferase): gcvT (NCTC6933_02716).
3) Dihydrolipoylprotein <=> Lipoylprotein. Dihydrolipoylprotein + NAD+ <=> Lipoylprotein + NADH + H+ (R03815, EC 1.8.1.4). Catalysed by dihydrolipoyl dehydrogenase: lpdA.
4) From the substrate of step 2: Glycine + Tetrahydrofolate <=> Ammonia + 5,10-Methylenetetrahydrofolate. Glycine + Tetrahydrofolate + NAD+ <=> 5,10-Methylenetetrahydrofolate + Ammonia + CO2 + NADH + H+ (R01221, EC 1.4.1.27). Catalysed by glycine cleavage system P protein (glycine dehydrogenase): gcvP; dihydrolipoyl dehydrogenase: lpdA; glycine cleavage system T protein (aminomethyltransferase): gcvT; glycine cleavage system H protein: gcvH (NCTC6933_02715).

## Galactose degradation, Leloir pathway, galactose => alpha-D-glucose-1P (module M00632, complete in this genome)
1) D-Galactose <=> alpha-D-Galactose (R10619, EC 5.1.3.3). Catalysed by aldose 1-epimerase: galM_1 (NCTC6933_00470), galM_2 (NCTC6933_02693).
2) alpha-D-Galactose <=> alpha-D-Galactose 1-phosphate. ATP + alpha-D-Galactose <=> ADP + alpha-D-Galactose 1-phosphate (R01092, EC 2.7.1.6). Catalysed by galactokinase: galK (NCTC6933_00469).
3) alpha-D-Galactose 1-phosphate + UDP-glucose <=> UDP-alpha-D-galactose + D-Glucose 1-phosphate. UDP-glucose + alpha-D-Galactose 1-phosphate <=> D-Glucose 1-phosphate + UDP-alpha-D-galactose (R00955, EC 2.7.7.12). Catalysed by UDPglucose--hexose-1-phosphate uridylyltransferase: galT (NCTC6933_00468).
4) UDP-alpha-D-galactose <=> UDP-glucose. UDP-glucose <=> UDP-alpha-D-galactose (R00291, EC 5.1.3.2). Catalysed by UDP-glucose 4-epimerase: galE_1 (NCTC6933_00467), galE_2 (NCTC6933_03908).

## Leucine biosynthesis, 2-oxoisovalerate => 2-oxoisocaproate (module M00432, complete in this genome)
1) 3-Methyl-2-oxobutanoic acid + Acetyl-CoA <=> alpha-Isopropylmalate. alpha-Isopropylmalate + CoA <=> Acetyl-CoA + 3-Methyl-2-oxobutanoic acid + H2O (R01213, EC 2.3.3.13). Catalysed by 2-isopropylmalate synthase: leuA (NCTC6933_02781).
2) alpha-Isopropylmalate => (2R,3S)-3-Isopropylmalate. alpha-Isopropylmalate <=> 2-Isopropylmaleate + H2O (R03968, EC 4.2.1.33). Catalysed by 3-isopropylmalate/(R)-2-methylmalate dehydratase large subunit: leuC_1 (NCTC6933_02783), leuC_2 (NCTC6933_02784); 3-isopropylmalate/(R)-2-methylmalate dehydratase small subunit: leuD (NCTC6933_02785). Then: (2R,3S)-3-Isopropylmalate <=> 2-Isopropylmaleate + H2O (R04001, EC 4.2.1.33). Catalysed by 3-isopropylmalate/(R)-2-methylmalate dehydratase large subunit: leuC_1, leuC_2; 3-isopropylmalate/(R)-2-methylmalate dehydratase small subunit: leuD.
3) (2R,3S)-3-Isopropylmalate <=> 4-Methyl-2-oxopentanoate. (2R,3S)-3-Isopropylmalate + NAD+ <=> (2S)-2-Isopropyl-3-oxosuccinate + NADH + H+ (R04426, EC 1.1.1.85). Catalysed by 3-isopropylmalate dehydrogenase: leuB (NCTC6933_02782). Then: 4-Methyl-2-oxopentanoate + CO2 <=> (2S)-2-Isopropyl-3-oxosuccinate (R01652). Non-enzymatic.

## Fatty acid biosynthesis, initiation (module M00082, complete in this genome)
1) Acetyl-CoA <=> Malonyl-CoA. ATP + Acetyl-CoA + HCO3- <=> ADP + Orthophosphate + Malonyl-CoA (R00742, EC 6.4.1.2). Catalysed by acetyl-CoA carboxylase, biotin carboxylase subunit: accC_2 (NCTC6933_03356); acetyl-CoA carboxylase carboxyl transferase subunit alpha: accA_1 (NCTC6933_01891), accA_2 (NCTC6933_03139); acetyl-CoA carboxylase carboxyl transferase subunit beta: accD (NCTC6933_02363); acetyl-CoA carboxylase biotin carboxyl carrier protein: accB (NCTC6933_03355); acetyl-CoA/propionyl-CoA/long-chain acyl-CoA carboxylase, biotin carboxylase, biotin carboxyl carrier protein: accC_1 (NCTC6933_02292).
2) Malonyl-CoA <=> Malonyl-[acyl-carrier protein]. Malonyl-CoA + Acyl-carrier protein <=> CoA + Malonyl-[acyl-carrier protein] (R01626, EC 2.3.1.39). Catalysed by [acyl-carrier-protein] S-malonyltransferase: fabD (NCTC6933_02207).
3) From the substrate of step 1: Acetyl-CoA <=> Acetyl-[acyl-carrier protein]. Reaction R01624. No gene is listed for this step.
4) Acetyl-[acyl-carrier protein] + Malonyl-[acyl-carrier protein] <=> Acetoacetyl-[acp]. Reaction R04355 (fabB, fabF), as in step 1 of module M00083.
  Alternative to steps 3-4: Acetyl-CoA + Malonyl-[acyl-carrier protein] <=> Acetoacetyl-[acp]. Acetyl-CoA + Malonyl-[acyl-carrier protein] <=> Acetoacetyl-[acp] + CoA + CO2 (R10707, EC 2.3.1.180). Catalysed by 3-oxoacyl-[acyl-carrier-protein] synthase III: fabH_1 (NCTC6933_02208), fabH_2 (NCTC6933_03447).

## Glycogen biosynthesis, glucose-1P => glycogen/starch (module M00854, complete in this genome)
1) D-Glucose 1-phosphate <=> UDP-glucose. UTP + D-Glucose 1-phosphate <=> Diphosphate + UDP-glucose (R00289, EC 2.7.7.9). Catalysed by UTP--glucose-1-phosphate uridylyltransferase: galU (NCTC6933_02027).
2) UDP-glucose <=> Amylose. Reaction R00292. No gene is listed for this step.
3) From the substrate of step 1: D-Glucose 1-phosphate <=> ADP-glucose. ATP + D-Glucose 1-phosphate <=> Diphosphate + ADP-glucose (R00948, EC 2.7.7.27). Catalysed by glucose-1-phosphate adenylyltransferase: glgC (NCTC6933_03517).
4) ADP-glucose <=> Amylose. ADP-glucose + Amylose <=> ADP + Amylose (R02421, EC 2.4.1.21). Catalysed by starch synthase: glgA_2 (NCTC6933_03519).
5) Amylose <=> Starch (R02110, EC 2.4.1.18). Catalysed by 1,4-alpha-glucan branching enzyme: glgB_1 (NCTC6933_03514).

## Lipoic acid biosynthesis, plants and bacteria, octanoyl-ACP => dihydrolipoyl-E2/H (module M00881, complete in this genome)
1) Octanoyl-[acp] <=> [Lipoyl-carrier protein E2]-N6-octanoyl-L-lysine. Octanoyl-[acp] + Lipoyl-carrier protein E2 <=> [Lipoyl-carrier protein E2]-N6-octanoyl-L-lysine + Acyl-carrier protein (R12427, EC 2.3.1.181). Catalysed by lipoyl(octanoyl) transferase: lipB (NCTC6933_01040).
2) [Lipoyl-carrier protein E2]-N6-octanoyl-L-lysine <=> Enzyme N6-(dihydrolipoyl)lysine. [Lipoyl-carrier protein E2]-N6-octanoyl-L-lysine + [Fe-S] cluster scaffold protein carrying a [4Fe-4S]2+ cluster + 2 S-Adenosyl-L-methionine + 2 Reduced [2Fe-2S] ferredoxin + 8 H+ <=> Enzyme N6-(dihydrolipoyl)lysine + [Fe-S] cluster scaffold protein + 2 Hydrogen sulfide + 4 Fe2+ + 2 L-Methionine + 2 5'-Deoxyadenosine + 2 Oxidized [2Fe-2S] ferredoxin (R12423, EC 2.8.1.8). Catalysed by lipoyl synthase: lipA (NCTC6933_01039).
3) From the substrate of step 1: Octanoyl-[acp] <=> [Glycine cleavage system H]-N6-octanoyl-L-lysine. Octanoyl-[acp] + Glycine cleavage system H <=> [Glycine cleavage system H]-N6-octanoyl-L-lysine + Acyl-carrier protein (R12428, EC 2.3.1.181). Catalysed by lipoyl(octanoyl) transferase: lipB.
4) [Glycine cleavage system H]-N6-octanoyl-L-lysine <=> Dihydrolipoylprotein. [Glycine cleavage system H]-N6-octanoyl-L-lysine + [Fe-S] cluster scaffold protein carrying a [4Fe-4S]2+ cluster + 2 S-Adenosyl-L-methionine + 2 Reduced [2Fe-2S] ferredoxin + 8 H+ <=> Dihydrolipoylprotein + [Fe-S] cluster scaffold protein + 2 Hydrogen sulfide + 4 Fe2+ + 2 L-Methionine + 2 5'-Deoxyadenosine + 2 Oxidized [2Fe-2S] ferredoxin (R12424, EC 2.8.1.8). Catalysed by lipoyl synthase: lipA.

## Thiamine salvage pathway, HMP/HET => TMP (module M00899, complete in this genome)
1) 5-(2-Hydroxyethyl)-4-methylthiazole <=> 4-Methyl-5-(2-phosphooxyethyl)thiazole. ATP + 5-(2-Hydroxyethyl)-4-methylthiazole <=> ADP + 4-Methyl-5-(2-phosphooxyethyl)thiazole (R04448, EC 2.7.1.50). Catalysed by hydroxyethylthiazole kinase: thiM (NCTC6933_03951).
2) New starting compound: 4-Amino-5-hydroxymethyl-2-methylpyrimidine <=> 4-Amino-2-methyl-5-(phosphooxymethyl)pyrimidine. ATP + 4-Amino-5-hydroxymethyl-2-methylpyrimidine <=> ADP + 4-Amino-2-methyl-5-(phosphooxymethyl)pyrimidine (R03471, EC 2.7.1.49). Catalysed by hydroxymethylpyrimidine/phosphomethylpyrimidine kinase: thiD.
3) 4-Amino-2-methyl-5-(phosphooxymethyl)pyrimidine <=> 4-Amino-5-hydroxymethyl-2-methylpyrimidine diphosphate. Reaction R04509 (thiD), as in step 7 of module M00127.
4) 4-Amino-5-hydroxymethyl-2-methylpyrimidine diphosphate + 4-Methyl-5-(2-phosphooxyethyl)thiazole <=> Thiamin monophosphate. 4-Amino-5-hydroxymethyl-2-methylpyrimidine diphosphate + 4-Methyl-5-(2-phosphooxyethyl)thiazole <=> Diphosphate + Thiamin monophosphate (R03223, EC 2.5.1.3). Catalysed by thiamine-phosphate pyrophosphorylase: thiE.

## dTDP-D-Fuc4NAc biosynthesis, Glc-1P => dTDP-D-Fuc4NAc (module M01025, complete in this genome)
1) D-Glucose 1-phosphate <=> dTDP-glucose. dTTP + D-Glucose 1-phosphate <=> Diphosphate + dTDP-glucose (R02328, EC 2.7.7.24). Catalysed by glucose-1-phosphate thymidylyltransferase: rmlA2 (NCTC6933_03748).
2) dTDP-glucose <=> dTDP-4-oxo-6-deoxy-D-glucose. dTDP-glucose <=> dTDP-4-oxo-6-deoxy-D-glucose + H2O (R06513, EC 4.2.1.46). Catalysed by dTDP-glucose 4,6-dehydratase: rffG_2 (NCTC6933_03749).
3) dTDP-4-oxo-6-deoxy-D-glucose <=> dTDP-4-amino-4,6-dideoxy-D-galactose. dTDP-4-amino-4,6-dideoxy-D-galactose + 2-Oxoglutarate <=> dTDP-4-oxo-6-deoxy-D-glucose + L-Glutamate (R04438, EC 2.6.1.59). Catalysed by dTDP-4-amino-4,6-dideoxygalactose transaminase: arnB_2 (NCTC6933_03746).
4) dTDP-4-amino-4,6-dideoxy-D-galactose <=> dTDP-4-acetamido-4,6-dideoxy-alpha-D-galactose. Acetyl-CoA + dTDP-4-amino-4,6-dideoxy-D-galactose <=> CoA + dTDP-4-acetamido-4,6-dideoxy-alpha-D-galactose (R10142, EC 2.3.1.210). Catalysed by dTDP-4-amino-4,6-dideoxy-D-galactose acyltransferase: NCTC6933_03747.

## Serine biosynthesis, glycerate-3P => serine (module M00020, complete in this genome)
1) 3-Phospho-D-glycerate <=> 3-Phosphonooxypyruvate. 3-Phospho-D-glycerate + NAD+ <=> 3-Phosphonooxypyruvate + NADH + H+ (R01513, EC 1.1.1.95). Catalysed by D-3-phosphoglycerate dehydrogenase / 2-oxoglutarate reductase: serA (NCTC6933_02724).
2) 3-Phosphonooxypyruvate <=> O-Phospho-L-serine. O-Phospho-L-serine + 2-Oxoglutarate <=> 3-Phosphonooxypyruvate + L-Glutamate (R04173, EC 2.6.1.52). Catalysed by phosphoserine aminotransferase: serC_2.
3) O-Phospho-L-serine <=> L-Serine. O-Phospho-L-serine + H2O <=> L-Serine + Orthophosphate (R00582, EC 3.1.3.3). Catalysed by phosphoserine phosphatase: serB (NCTC6933_00702).

## Phenylalanine biosynthesis, chorismate => phenylpyruvate => phenylalanine (module M00024, complete in this genome)
1) Chorismate <=> Prephenate (R01715, EC 5.4.99.5). Catalysed by chorismate mutase / prephenate dehydratase: pheA (NCTC6933_01010); chorismate mutase / prephenate dehydrogenase: tyrA (NCTC6933_01008).
2) Prephenate <=> Phenylpyruvate. Prephenate <=> Phenylpyruvate + H2O + CO2 (R01373, EC 4.2.1.51). Catalysed by chorismate mutase / prephenate dehydratase: pheA.
3) Phenylpyruvate <=> L-Phenylalanine. L-Phenylalanine + 2-Oxoglutarate <=> Phenylpyruvate + L-Glutamate (R00694, EC 2.6.1.1, 2.6.1.57, 2.6.1.9). Catalysed by aspartate aminotransferase: aspC_2 (NCTC6933_01341); histidinol-phosphate aminotransferase: hisC, hisC2; aromatic-amino-acid transaminase: tyrB (NCTC6933_00605).

## Tyrosine biosynthesis, chorismate => HPP => tyrosine (module M00025, complete in this genome)
1) Chorismate <=> Prephenate. Reaction R01715 (pheA, tyrA), as in step 1 of module M00024.
2) Prephenate <=> 3-(4-Hydroxyphenyl)pyruvate. Prephenate + NAD+ <=> 3-(4-Hydroxyphenyl)pyruvate + CO2 + NADH + H+ (R01728, EC 1.3.1.12). Catalysed by chorismate mutase / prephenate dehydrogenase: tyrA.
3) 3-(4-Hydroxyphenyl)pyruvate <=> L-Tyrosine. L-Tyrosine + 2-Oxoglutarate <=> 3-(4-Hydroxyphenyl)pyruvate + L-Glutamate (R00734, EC 2.6.1.1, 2.6.1.57, 2.6.1.9). Catalysed by aspartate aminotransferase: aspC_2; histidinol-phosphate aminotransferase: hisC, hisC2; aromatic-amino-acid transaminase: tyrB.

## Proline biosynthesis, glutamate => proline (module M00015, complete in this genome)
1) L-Glutamate <=> L-Glutamyl 5-phosphate. ATP + L-Glutamate <=> ADP + L-Glutamyl 5-phosphate (R00239, EC 2.7.2.11). Catalysed by glutamate 5-kinase: proB (NCTC6933_00983).
2) L-Glutamyl 5-phosphate <=> L-Glutamate 5-semialdehyde. L-Glutamate 5-semialdehyde + Orthophosphate + NADP+ <=> L-Glutamyl 5-phosphate + NADPH + H+ (R03313, EC 1.2.1.41). Catalysed by glutamate-5-semialdehyde dehydrogenase: proA_2 (NCTC6933_00984).
3) L-Glutamate 5-semialdehyde <=> (S)-1-Pyrroline-5-carboxylate. L-Glutamate 5-semialdehyde <=> (S)-1-Pyrroline-5-carboxylate + H2O (R03314). Non-enzymatic.
4) (S)-1-Pyrroline-5-carboxylate <=> L-Proline. L-Proline + NADP+ <=> (S)-1-Pyrroline-5-carboxylate + NADPH + H+ (R01251, EC 1.5.1.2). Catalysed by pyrroline-5-carboxylate reductase: proC (NCTC6933_00947).

## Betaine biosynthesis, choline => betaine (module M00555, complete in this genome)
1) Choline <=> Betaine aldehyde. Choline + Acceptor <=> Betaine aldehyde + Reduced acceptor (R01025, EC 1.1.99.1). Catalysed by choline dehydrogenase: betA_1 (NCTC6933_01535).
2) Betaine aldehyde <=> Betaine. Betaine aldehyde + NAD+ + H2O <=> Betaine + NADH + 2 H+ (R02565, EC 1.2.1.8). Catalysed by betaine-aldehyde dehydrogenase: betB_2 (NCTC6933_01534). Alternatively: Betaine aldehyde + NADP+ + H2O <=> Betaine + NADPH + 2 H+ (R02566, EC 1.2.1.8). Catalysed by betaine-aldehyde dehydrogenase: betB_2.

## Phosphatidylethanolamine (PE) biosynthesis, PA => PS => PE (module M00093, complete in this genome)
1) Phosphatidate <=> CDP-diacylglycerol. CTP + Phosphatidate <=> Diphosphate + CDP-diacylglycerol (R01799, EC 2.7.7.41). Catalysed by phosphatidate cytidylyltransferase: cdsA_1 (NCTC6933_03151), cdsA_2 (NCTC6933_03891).
2) CDP-diacylglycerol <=> Phosphatidylserine. CDP-diacylglycerol + L-Serine <=> CMP + Phosphatidylserine (R01800, EC 2.7.8.8). Catalysed by CDP-diacylglycerol---serine O-phosphatidyltransferase: pssA (NCTC6933_01025).
3) Phosphatidylserine <=> Phosphatidylethanolamine. Phosphatidylserine <=> Phosphatidylethanolamine + CO2 (R02055, EC 4.1.1.65). Catalysed by phosphatidylserine decarboxylase: psd (NCTC6933_03705).

## Arginine biosynthesis, ornithine => arginine (module M00844, complete in this genome)
1) Carbamoyl phosphate + L-Ornithine <=> L-Citrulline. Carbamoyl phosphate + L-Ornithine <=> Orthophosphate + L-Citrulline (R01398, EC 2.1.3.3). Catalysed by ornithine carbamoyltransferase: argI (NCTC6933_03590).
2) L-Citrulline + L-Aspartate <=> N-(L-Arginino)succinate. ATP + L-Citrulline + L-Aspartate <=> AMP + Diphosphate + N-(L-Arginino)succinate (R01954, EC 6.3.4.5). Catalysed by argininosuccinate synthase: argG (NCTC6933_03854).
3) N-(L-Arginino)succinate <=> L-Arginine + Fumarate. N-(L-Arginino)succinate <=> Fumarate + L-Arginine (R01086, EC 4.3.2.1). Catalysed by argininosuccinate lyase: argH_1 (NCTC6933_03852).

## Cysteine biosynthesis, serine => cysteine (module M00021, complete in this genome)
1) L-Serine <=> O-Acetyl-L-serine. L-Serine + Acetyl-CoA <=> O-Acetyl-L-serine + CoA (R00586, EC 2.3.1.30). Catalysed by serine O-acetyltransferase: cysE (NCTC6933_03911).
2) O-Acetyl-L-serine + Hydrogen sulfide <=> L-Cysteine. O-Acetyl-L-serine + Hydrogen sulfide <=> L-Cysteine + Acetate (R00897, EC 2.5.1.47). Catalysed by cysteine synthase: cysK (NCTC6933_02482).

## C10-C20 isoprenoid biosynthesis, bacteria (module M00364, complete in this genome)
1) Dimethylallyl diphosphate + Isopentenyl diphosphate <=> Geranyl diphosphate. Dimethylallyl diphosphate + Isopentenyl diphosphate <=> Diphosphate + Geranyl diphosphate (R01658, EC 2.5.1.1). Catalysed by farnesyl diphosphate synthase: ispA (NCTC6933_00811).
2) Geranyl diphosphate + Isopentenyl diphosphate <=> trans,trans-Farnesyl diphosphate. Geranyl diphosphate + Isopentenyl diphosphate <=> Diphosphate + trans,trans-Farnesyl diphosphate (R02003, EC 2.5.1.10). Catalysed by farnesyl diphosphate synthase: ispA.
3) trans,trans-Farnesyl diphosphate + Isopentenyl diphosphate <=> Geranylgeranyl diphosphate. Reaction R02061. No gene is listed for this step.

## Glutathione biosynthesis, glutamate => glutathione (module M00118, complete in this genome)
1) L-Glutamate <=> gamma-L-Glutamyl-L-cysteine. ATP + L-Glutamate + L-Cysteine <=> ADP + Orthophosphate + gamma-L-Glutamyl-L-cysteine (R00894, EC 6.3.2.2). Catalysed by glutamate---cysteine ligase: gshA (NCTC6933_00996).
2) gamma-L-Glutamyl-L-cysteine <=> Glutathione. ATP + gamma-L-Glutamyl-L-cysteine + Glycine <=> ADP + Orthophosphate + Glutathione (R00497, EC 6.3.2.3). Catalysed by glutathione synthase: gshB (NCTC6933_00951).

## Phosphate acetyltransferase-acetate kinase pathway, acetyl-CoA => acetate (module M00579, complete in this genome)
1) Acetyl-CoA <=> Acetyl phosphate. Acetyl-CoA + Orthophosphate <=> CoA + Acetyl phosphate (R00230, EC 2.3.1.8). Catalysed by phosphate acetyltransferase: pta (NCTC6933_02353); putative phosphotransacetylase: pduL (NCTC6933_03474).
2) Acetyl phosphate <=> Acetate. ATP + Acetate <=> ADP + Acetyl phosphate (R00315, EC 2.7.2.1). Catalysed by acetate kinase: ackA (NCTC6933_02352).

## Proline degradation, proline => glutamate (module M00970, complete in this genome)
1) L-Proline <=> (S)-1-Pyrroline-5-carboxylate. L-Proline + Quinone <=> (S)-1-Pyrroline-5-carboxylate + Hydroquinone (R01253, EC 1.5.5.2). Catalysed by RHH-type transcriptional regulator, proline utilization regulon repressor / proline dehydrogenase / delta 1-pyrroline-5-carboxylate dehydrogenase: putA (NCTC6933_01453).
2) (S)-1-Pyrroline-5-carboxylate <=> L-Glutamate 5-semialdehyde. L-Glutamate 5-semialdehyde <=> (S)-1-Pyrroline-5-carboxylate + H2O (R03314). Non-enzymatic.
3) L-Glutamate 5-semialdehyde <=> L-Glutamate. L-Glutamate 5-semialdehyde + NADP+ + H2O <=> L-Glutamate + NADPH + H+ (R13148, EC 1.2.1.88). Catalysed by RHH-type transcriptional regulator, proline utilization regulon repressor / proline dehydrogenase / delta 1-pyrroline-5-carboxylate dehydrogenase: putA.

## UDP-ManNAcA biosynthesis, UDP-GlcNAc => UDP-ManNAcA (module M01014, complete in this genome)
1) UDP-N-acetyl-alpha-D-glucosamine <=> UDP-N-acetyl-D-mannosamine (R00420, EC 5.1.3.14). Catalysed by UDP-N-acetylglucosamine 2-epimerase (non-hydrolysing): wecB_1 (NCTC6933_03752), wecB_2 (NCTC6933_03753).
2) UDP-N-acetyl-D-mannosamine <=> UDP-N-acetyl-D-mannosaminouronate. UDP-N-acetyl-D-mannosamine + 2 NAD+ + H2O <=> UDP-N-acetyl-D-mannosaminouronate + 2 NADH + 2 H+ (R03317, EC 1.1.1.336). Catalysed by UDP-N-acetyl-D-mannosaminuronic acid dehydrogenase: ywqF_2 (NCTC6933_03751).

## Reductive pentose phosphate cycle (Calvin cycle) (module M00165, partly present)
1) CO2 + D-Ribulose 1,5-bisphosphate <=> 3-Phospho-D-glycerate. Reaction R00024. No gene is listed for this step.
2) 3-Phospho-D-glycerate <=> 3-Phospho-D-glyceroyl phosphate. Reaction R01512 (pgk), as in step 4 of module M00003.
3) 3-Phospho-D-glyceroyl phosphate <=> D-Glyceraldehyde 3-phosphate. Reaction R01061 (gapA), as in step 5 of module M00003.
4) D-Glyceraldehyde 3-phosphate <=> Glycerone phosphate. Reaction R01015 (tpiA), as in step 6 of module M00003.
5) D-Glyceraldehyde 3-phosphate + Glycerone phosphate <=> D-Fructose 1,6-bisphosphate. Reaction R01068 (fbaA), as in step 7 of module M00003.
6) D-Fructose 1,6-bisphosphate <=> D-Fructose 6-phosphate. Reaction R00762 (glpX, fbp), as in step 8 of module M00003.
7) D-Fructose 6-phosphate + D-Glyceraldehyde 3-phosphate <=> D-Erythrose 4-phosphate + D-Xylulose 5-phosphate. Reaction R01067 (tktA), as in step 8 of module M00004.
8) D-Erythrose 4-phosphate + Glycerone phosphate <=> Sedoheptulose 1,7-bisphosphate. Sedoheptulose 1,7-bisphosphate <=> Glycerone phosphate + D-Erythrose 4-phosphate (R01829, EC 4.1.2.13). Catalysed by fructose-bisphosphate aldolase, class II: fbaA.
9) From the product of step 7: D-Erythrose 4-phosphate + D-Fructose 6-phosphate <=> Sedoheptulose 7-phosphate + D-Glyceraldehyde 3-phosphate. Reaction R08575 (talB), as in step 7 of module M00004.
10) From the product of step 8: Sedoheptulose 1,7-bisphosphate <=> Sedoheptulose 7-phosphate. Reaction R01845. No gene is listed for this step.
11) Sedoheptulose 7-phosphate + D-Glyceraldehyde 3-phosphate <=> D-Ribose 5-phosphate + D-Xylulose 5-phosphate. Reaction R01641 (tktA), as in step 6 of module M00004.
12) D-Ribose 5-phosphate <=> D-Ribulose 5-phosphate. Reaction R01056 (rpiA), as in step 5 of module M00004.
13) From the product of step 11: D-Xylulose 5-phosphate <=> D-Ribulose 5-phosphate. Reaction R01529 (rpe), as in step 4 of module M00004.
14) D-Ribulose 5-phosphate <=> D-Ribulose 1,5-bisphosphate. ATP + D-Ribulose 5-phosphate <=> ADP + D-Ribulose 1,5-bisphosphate (R01523, EC 2.7.1.19). Catalysed by phosphoribulokinase: cfxP (NCTC6933_00412).

## Glycolysis (Embden-Meyerhof pathway), glucose => pyruvate (module M00001, partly present)
1) alpha-D-Glucose <=> alpha-D-Glucose 6-phosphate. Reaction R01786 or R02189 or R09085. No gene is listed for this step.
2) alpha-D-Glucose 6-phosphate <=> D-Fructose 6-phosphate. Reaction R13199 (pgi), as in step 9 of module M00004.
